L-glutamine biosynthesis III in Phaeodactylum tricornutum
Subsystem of 16bestgem Phaeodactylum tricornutum, a genome-scale metabolic model of Phaeodactylum tricornutum. It holds 6 reactions and 14 genes.

- D-threo-isocitrate + NADP+ <=> 2-oxoglutarate + CO2 + NADPH in the cytosol. IDH (ambiguous), encoded by (PHATRDRAFT_14762) or (PHATRDRAFT_45017).
- 2-oxoglutarate + L-glutamine + 2 a reduced ferredoxin [iron-sulfur] cluster + 2 H+ => 2 L-glutamate + 2 an oxidized ferredoxin [iron-sulfur] cluster in the cytosol. L-glutamate:ferredoxin oxidoreductase (transaminating), encoded by (PHATRDRAFT_56605) or (PHATRDRAFT_20342) or (PHATRDRAFT_51214).
- D-threo-isocitrate + NAD+ => 2-oxoglutarate + CO2 + NADH in the cytosol. Beta-ketoglutaric-isocitric carboxylase, encoded by (PHATRDRAFT_50059) or (PHATRDRAFT_11799) or (PHATRDRAFT_55200).
- pyruvate + phosphate + ATP <=> H+ + phosphoenolpyruvate + AMP + diphosphate in the cytosol. ATP:pyruvate,orthophosphate phosphotransferase, encoded by PHATRDRAFT_21988.
- phosphoenolpyruvate + hydrogencarbonate => phosphate + oxaloacetate in the cytosol. PEP carboxylase, encoded by (PHATRDRAFT_19647) or (PHATRDRAFT_27976 and PHATRDRAFT_51136) or (PHATRDRAFT_51136) or (PHATRDRAFT_27976).
- acetyl-CoA + H2O + oxaloacetate => citrate + CoA + H+ in the cytosol. Citrate oxaloacetate-lyase ((pro-3S)-CH2COO- -> acetyl-CoA), encoded by (PHATRDRAFT_30145) or (PHATRDRAFT_26714).